Nicotinate and nicotinamide metabolism in Bifidobacterium longum
Subsystem of Bifidobacterium_longum_MODEL (pavan-kumar-s/community_modelling), a genome-scale metabolic model of Bifidobacterium longum. It holds 15 reactions and 17 genes.
The model file names no subsystems; reactions are grouped by the subsystem or pathway that their identifiers have in BiGG, VMH, KEGG or MetaCyc, so a group may be only a fragment of its pathway.

1. NADPH:NAD+ oxidoreductase (B-specific), EC 1.6.1.3, 1.6.1.2, 1.6.1.1
   NAD + NADPH → NADH + NADP  (cytosol)
   Genes: Bifidobacterium_longum.CDS.473 or Bifidobacterium_longum.CDS.472 or Bifidobacterium_longum.CDS.474

2. ATP:NAD+ 2'-phosphotransferase, EC 2.7.1.23
   ATP + NAD ⇌ NADP + ADP + H+  (cytosol)
   Genes: Bifidobacterium_longum.CDS.250

3. Nicotinamide amidohydrolase, EC 3.5.1.4, 3.5.1.19
   H2O + Nicotinamide → NH3 + Niacin  (cytosol)
   Genes: Bifidobacterium_longum.CDS.429

4. nicotinic acid mononucleotide pyrophosphorylase, EC 2.4.2.11, 6.3.4.21
   H2O + ATP + PRPP + Niacin → ADP + Phosphate + PPi + H+ + Nicotinate ribonucleotide  (cytosol)
   Genes: Bifidobacterium_longum.CDS.1791

5. Nicotinate D-ribonucleotide phosphohydrolase, EC 3.1.3.5
   H2O + Nicotinate ribonucleotide → Phosphate + Nicotinate D-ribonucleoside  (cytosol)
   Genes: (Bifidobacterium_longum.CDS.1321 and Bifidobacterium_longum.CDS.1310) or (Bifidobacterium_longum.CDS.272 and Bifidobacterium_longum.CDS.1423)

6. Nicotinamide-D-ribonucleotide amidohydrolase, EC 3.5.1.42
   H2O + Nicotinamide ribonucleotide ⇌ NH3 + Nicotinate ribonucleotide  (cytosol)
   Genes: Bifidobacterium_longum.CDS.1076

7. ATP:nicotinamide-nucleotide adenylyltransferase, EC 2.7.7.1, 2.7.7.18
   ATP + Nicotinate ribonucleotide ⇌ PPi + Deamido-NAD  (cytosol)
   Genes: Bifidobacterium_longum.CDS.262

8. deamido-NAD+:ammonia ligase (AMP-forming), EC 6.3.1.5, 6.3.5.1
   ATP + NH3 + Deamido-NAD → NAD + PPi + AMP + 2 H+  (cytosol)
   Genes: Bifidobacterium_longum.CDS.351

9. Nicotinate D-ribonucleotide:diphosphate phosphoribosyltransferase, EC 2.4.2.11
   PPi + Nicotinate ribonucleotide ⇌ PRPP + Niacin  (cytosol)
   Genes: Bifidobacterium_longum.CDS.1791

10. Nicotinate-nucleotide:pyrophosphate phosphoribosyltransferase (carboxylating), EC 2.4.2.19
   H+ + PRPP + Quinolinate → CO2 + PPi + Nicotinate ribonucleotide  (cytosol)
   Genes: Bifidobacterium_longum.CDS.1109

11. NAD+ phosphohydrolase, EC 3.6.1.9, 3.6.1.22
   H2O + NAD → AMP + 2 H+ + Nicotinamide ribonucleotide  (cytosol)
   Genes: Bifidobacterium_longum.CDS.36

12. Nicotinamide ribonucleotide phosphohydrolase, EC 3.1.3.5
   H2O + Nicotinamide ribonucleotide → Phosphate + N-Ribosylnicotinamide  (cytosol)
   Genes: Bifidobacterium_longum.CDS.1321 and Bifidobacterium_longum.CDS.1310

13. ATP:nicotinamide-nucleotide adenylyltransferase, EC 2.7.7.1, 2.7.7.18
   ATP + Nicotinamide ribonucleotide → NAD + PPi  (cytosol)
   Genes: Bifidobacterium_longum.CDS.262

14. L-aspartate:oxygen oxidoreductase, EC 1.4.3.16
   O2 + L-Aspartate → H2O2 + H+ + Iminoaspartate  (cytosol)
   Genes: Bifidobacterium_longum.CDS.1110

15. glycerone phosphate:iminosuccinate alkyltransferase (cyclizing), EC 2.5.1.72
   Glycerone-phosphate + Iminoaspartate → 2 H2O + Phosphate + Quinolinate  (cytosol)
   Genes: Bifidobacterium_longum.CDS.1111

Genes: Bifidobacterium_longum.CDS.473, Bifidobacterium_longum.CDS.472, Bifidobacterium_longum.CDS.474, Bifidobacterium_longum.CDS.250, Bifidobacterium_longum.CDS.1111, Bifidobacterium_longum.CDS.1321, Bifidobacterium_longum.CDS.1310, Bifidobacterium_longum.CDS.272, Bifidobacterium_longum.CDS.1423, Bifidobacterium_longum.CDS.1076, Bifidobacterium_longum.CDS.1109, Bifidobacterium_longum.CDS.429, Bifidobacterium_longum.CDS.262, Bifidobacterium_longum.CDS.1791, Bifidobacterium_longum.CDS.36, Bifidobacterium_longum.CDS.1110, Bifidobacterium_longum.CDS.351